One subsystem of EMBL GEMs Paenibacillus tuaregi Marseille P2472, a genome-scale metabolic model of Paenibacillus tuaregi Marseille P2472: 5 reactions and 2 genes.
The model file names no subsystems; reactions are grouped by the subsystem or pathway that their identifiers have in BiGG, VMH, KEGG or MetaCyc, so a group may be only a fragment of its pathway.

- 3-Dehydroshikimate → H2O + 3,4-Dihydroxybenzoate in the cytosol. Dehydroshikimate dehydratase (EC 4.2.1.118), no gene assigned.
- O2 + 3,4-Dihydroxybenzoate → 2 H+ + Cis,cis-Butadiene-1,2,4-tricarboxylate in the cytosol. Protocatechuate 3 4 dioxygenase (EC 1.13.11.3), no gene assigned.
- H+ + Cis,cis-Butadiene-1,2,4-tricarboxylate → 4-Carboxymuconolactone in the cytosol. MUCCY kt (EC 5.5.1.2), no gene assigned.
- H+ + 4-Carboxymuconolactone → CO2 + 5-Oxo-4,5-dihydrofuran-2-acetate in the cytosol. 4CMLCL kt (EC 4.1.1.44), encoded by WP_068621402.1.
- H2O + 5-Oxo-4,5-dihydrofuran-2-acetate → H+ + 3-Oxoadipate in the cytosol. 3-oxoadipate enol-lactone hydrolase (EC 3.1.1.24), encoded by WP_068620193.1.

Subsystem: Aromatic Compounds Degradation, B Ketoadipate pathway